iCHO3K_cho_prod_generic_unblocked (LewisLabUCSD/iCHO3K): TETRAHYDROBIOPTERIN METABOLISM
Organism: an organism or community that the file does not name
11 reactions and 7 genes.
The model file names no subsystems; reactions are grouped by the subsystem or pathway that their identifiers have in BiGG, VMH, KEGG or MetaCyc, so a group may be only a fragment of its pathway.

1. RE0830 (RE0830C)
   tetrahydrobiopterin-4a-carbinolamine <-> 7,8-dihydrobiopterin + h2o  (cytosol)
   Genes: 100767749 or 100762703

2. RE2660 (RE2660C)
   o2'-4a-cyclic-tetrahydrobiopterin <-> 7,8-dihydrobiopterin  (cytosol)
   Genes: 100767749 or 100762703

3. RE0830 (RE0830N)
   tetrahydrobiopterin-4a-carbinolamine <-> 7,8-dihydrobiopterin + h2o  (nucleus)
   Genes: 100767749 or 100762703

4. RE2660 (RE2660N)
   o2'-4a-cyclic-tetrahydrobiopterin <-> 7,8-dihydrobiopterin  (nucleus)
   Genes: 100767749 or 100762703

5. RE1709 (RE1709C)
   tetrahydrobiopterin-4a-carbinolamine <-> o2'-4a-cyclic-tetrahydrobiopterin + h2o  (cytosol)

6. RE1709 (RE1709N)
   tetrahydrobiopterin-4a-carbinolamine <-> o2'-4a-cyclic-tetrahydrobiopterin + h2o  (nucleus)

7. GTP 7,8-8,9-dihydrolase (r0120), EC 3.5.4.16
   gtp c10h12n5o14p3 + h2o + 4 proton -> formamidopyrimidine nucleoside triphosphate  (cytosol)
   Genes: 100750667

8. 6-Lactoyl-5,6,7,8-tetrahydropterin:NADP+ 2-oxidoreductase (r0673), EC 1.1.1.153, 1.1.1.220
   6-pyruvoyl-5,6,7,8-tetrahydropterin + proton + nicotinamide adenine dinucleotide phosphate - reduced -> 6-lactoyl-5,6,7,8-tetrahydropterin + nicotinamide adenine dinucleotide phosphate  (cytosol)
   Genes: 100767396

9. L-Tryptophan,tetrahydrobiopterin:oxygen oxidoreductase (5-hydroxylating) Tryptophan metabolism EC:1.14.16.4 (r0402), EC 1.1.1.153
   proton + 6-lactoyl-5,6,7,8-tetrahydropterin + nicotinamide adenine dinucleotide phosphate - reduced -> nicotinamide adenine dinucleotide phosphate + tetrahydrobiopterin  (cytosol)
   Genes: 100767396

10. NADPH:6,7-dihydropteridine oxidoreductase Folate biosynthesis EC:1.5.1.34 (r0398)
   proton + nicotinamide adenine dinucleotide phosphate - reduced + 6,7-dihydrobiopterin <-> nicotinamide adenine dinucleotide phosphate + tetrahydrobiopterin  (cytosol)
   Genes: 100769495

11. L-Tryptophan, Tetrahydrobiopterin:Oxygen Oxidoreductase (5-Hydroxylating) (r0403)
   o2 + tetrahydrobiopterin + l-tryptophan -> 5-hydroxy-l-tryptophan + 6,7-dihydrobiopterin + h2o  (cytosol)
   Genes: 100767923 or 100763947